Pyrimidine metabolism in an organism or community that the file does not name
Subsystem of NT5013 (franciscozorrilla/melanie_screen_GEMs), a genome-scale metabolic model of an organism or community that the file does not name. It holds 4 reactions and 3 genes.
The model file names no subsystems; reactions are grouped by the subsystem or pathway that their identifiers have in BiGG, VMH, KEGG or MetaCyc, so a group may be only a fragment of its pathway.

1. DCMP deaminase (DCMPDA), EC 3.5.4.12
   DCMP + H+ + H2O <-> DUMP + Ammonium  (cytosol)
   Genes: NZ_CABKNR010000011_1_169

2. DCTP deaminase (DCTPD2), EC 3.5.4.13
   CTP + H+ + H2O -> Ammonium + UTP  (cytosol)

3. Pyrimidine-nucleoside phosphorylase (cytosine) (PYNP1), EC 2.4.2.2
   Cytosine + Alpha-D-Ribose 1-phosphate -> Cytidine + Phosphate  (cytosol)
   Genes: NZ_CABKNR010000016_1_79

4. Uridine kinase (ITP:Uridine) (URIK3), EC 2.7.1.48
   ITP + Uridine -> H+ + IDP + UMP  (cytosol)
   Genes: NZ_CABKNR010000011_1_234

Genes: NZ_CABKNR010000011_1_169, NZ_CABKNR010000016_1_79, NZ_CABKNR010000011_1_234